Metabolic pathways - Algicella marina (part 1 of 7)
KEGG pathway amaq01100
Organism: Algicella marina (Prokaryotes > Bacteria > Alphaproteobacteria > Algicella)
Derived from the reference map by orthology, which does not show that the pathway is active here.
Class: Pathway map

Fatty acid biosynthesis, elongation (module M00083, complete in this genome)
1) Acetyl-[acyl-carrier protein] + Malonyl-[acyl-carrier protein] <=> Acetoacetyl-[acp]. Acetyl-[acyl-carrier protein] + Malonyl-[acyl-carrier protein] <=> Acetoacetyl-[acp] + CO2 + Acyl-carrier protein (R04355, EC 2.3.1.179, 2.3.1.41). Catalysed by 3-oxoacyl-[acyl-carrier-protein] synthase I: fabB (GO499_18130); 3-oxoacyl-[acyl-carrier-protein] synthase II: fabF (GO499_04740).
2) Acetoacetyl-[acp] <=> (3R)-3-Hydroxybutanoyl-[acyl-carrier protein]. (3R)-3-Hydroxybutanoyl-[acyl-carrier protein] + NADP+ <=> Acetoacetyl-[acp] + NADPH + H+ (R04533, EC 1.1.1.100). Catalysed by 3-oxoacyl-[acyl-carrier protein] reductase: fabG (GO499_04720), GO499_05255, GO499_09480, GO499_14880.
3) (3R)-3-Hydroxybutanoyl-[acyl-carrier protein] <=> But-2-enoyl-[acyl-carrier protein]. (3R)-3-Hydroxybutanoyl-[acyl-carrier protein] <=> But-2-enoyl-[acyl-carrier protein] + H2O (R04428, EC 4.2.1.59). Catalysed by 3-hydroxyacyl-[acyl-carrier protein] dehydratase / trans-2-decenoyl-[acyl-carrier protein] isomerase: fabA (GO499_18125); 3-hydroxyacyl-[acyl-carrier-protein] dehydratase: fabZ (GO499_05685).
4) But-2-enoyl-[acyl-carrier protein] <=> Butyryl-[acp]. Butyryl-[acp] + NAD+ <=> But-2-enoyl-[acyl-carrier protein] + NADH + H+ (R04429, EC 1.3.1.9). Catalysed by enoyl-[acyl-carrier protein] reductase I: fabI (GO499_07085), GO499_18135. Alternatively: Butyryl-[acp] + NADP+ <=> But-2-enoyl-[acyl-carrier protein] + NADPH + H+ (R04430, EC 1.3.1.10). Catalysed by enoyl-[acyl-carrier protein] reductase I: fabI, GO499_18135.
5) Butyryl-[acp] + Malonyl-[acyl-carrier protein] <=> 3-Oxohexanoyl-[acp]. Butyryl-[acp] + Malonyl-[acyl-carrier protein] <=> 3-Oxohexanoyl-[acp] + CO2 + Acyl-carrier protein (R04952, EC 2.3.1.179, 2.3.1.41). Catalysed by 3-oxoacyl-[acyl-carrier-protein] synthase I: fabB; 3-oxoacyl-[acyl-carrier-protein] synthase II: fabF.
6) 3-Oxohexanoyl-[acp] <=> (3R)-3-Hydroxyhexanoyl-[acyl-carrier protein]. (3R)-3-Hydroxyhexanoyl-[acyl-carrier protein] + NADP+ <=> 3-Oxohexanoyl-[acp] + NADPH + H+ (R04953, EC 1.1.1.100). Catalysed by 3-oxoacyl-[acyl-carrier protein] reductase: fabG, GO499_05255, GO499_09480, GO499_14880.
7) (3R)-3-Hydroxyhexanoyl-[acyl-carrier protein] <=> trans-Hex-2-enoyl-[acp]. (3R)-3-Hydroxyhexanoyl-[acyl-carrier protein] <=> trans-Hex-2-enoyl-[acp] + H2O (R04954, EC 4.2.1.59). Catalysed by 3-hydroxyacyl-[acyl-carrier protein] dehydratase / trans-2-decenoyl-[acyl-carrier protein] isomerase: fabA; 3-hydroxyacyl-[acyl-carrier-protein] dehydratase: fabZ.
8) trans-Hex-2-enoyl-[acp] <=> Hexanoyl-[acp]. Hexanoyl-[acp] + NAD+ <=> trans-Hex-2-enoyl-[acp] + NADH + H+ (R04955, EC 1.3.1.9). Catalysed by enoyl-[acyl-carrier protein] reductase I: fabI, GO499_18135. Alternatively: Hexanoyl-[acp] + NADP+ <=> trans-Hex-2-enoyl-[acp] + NADPH + H+ (R04956, EC 1.3.1.10). Catalysed by enoyl-[acyl-carrier protein] reductase I: fabI, GO499_18135.
9) Hexanoyl-[acp] + Malonyl-[acyl-carrier protein] <=> 3-Oxooctanoyl-[acp]. Hexanoyl-[acp] + Malonyl-[acyl-carrier protein] <=> 3-Oxooctanoyl-[acp] + CO2 + Acyl-carrier protein (R04957, EC 2.3.1.179, 2.3.1.41). Catalysed by 3-oxoacyl-[acyl-carrier-protein] synthase I: fabB; 3-oxoacyl-[acyl-carrier-protein] synthase II: fabF.
10) 3-Oxooctanoyl-[acp] <=> (3R)-3-Hydroxyoctanoyl-[acyl-carrier protein]. (3R)-3-Hydroxyoctanoyl-[acyl-carrier protein] + NADP+ <=> 3-Oxooctanoyl-[acp] + NADPH + H+ (R04536, EC 1.1.1.100). Catalysed by 3-oxoacyl-[acyl-carrier protein] reductase: fabG, GO499_05255, GO499_09480, GO499_14880.
11) (3R)-3-Hydroxyoctanoyl-[acyl-carrier protein] <=> trans-Oct-2-enoyl-[acp]. (3R)-3-Hydroxyoctanoyl-[acyl-carrier protein] <=> trans-Oct-2-enoyl-[acp] + H2O (R04537, EC 4.2.1.59). Catalysed by 3-hydroxyacyl-[acyl-carrier protein] dehydratase / trans-2-decenoyl-[acyl-carrier protein] isomerase: fabA; 3-hydroxyacyl-[acyl-carrier-protein] dehydratase: fabZ.
12) trans-Oct-2-enoyl-[acp] <=> Octanoyl-[acp]. Octanoyl-[acp] + NAD+ <=> trans-Oct-2-enoyl-[acp] + NADH + H+ (R04958, EC 1.3.1.9). Catalysed by enoyl-[acyl-carrier protein] reductase I: fabI, GO499_18135. Alternatively: Octanoyl-[acp] + NADP+ <=> trans-Oct-2-enoyl-[acp] + NADPH + H+ (R04959, EC 1.3.1.10). Catalysed by enoyl-[acyl-carrier protein] reductase I: fabI, GO499_18135.
13) Octanoyl-[acp] + Malonyl-[acyl-carrier protein] <=> 3-Oxodecanoyl-[acp]. Octanoyl-[acp] + Malonyl-[acyl-carrier protein] <=> 3-Oxodecanoyl-[acp] + CO2 + Acyl-carrier protein (R04960, EC 2.3.1.179, 2.3.1.41). Catalysed by 3-oxoacyl-[acyl-carrier-protein] synthase I: fabB; 3-oxoacyl-[acyl-carrier-protein] synthase II: fabF.
14) 3-Oxodecanoyl-[acp] <=> (3R)-3-Hydroxydecanoyl-[acyl-carrier protein]. (3R)-3-Hydroxydecanoyl-[acyl-carrier protein] + NADP+ <=> 3-Oxodecanoyl-[acp] + NADPH (R04534, EC 1.1.1.100). Catalysed by 3-oxoacyl-[acyl-carrier protein] reductase: fabG, GO499_05255, GO499_09480, GO499_14880.
15) (3R)-3-Hydroxydecanoyl-[acyl-carrier protein] <=> trans-Dec-2-enoyl-[acp]. (3R)-3-Hydroxydecanoyl-[acyl-carrier protein] <=> trans-Dec-2-enoyl-[acp] + H2O (R04535, EC 4.2.1.59). Catalysed by 3-hydroxyacyl-[acyl-carrier protein] dehydratase / trans-2-decenoyl-[acyl-carrier protein] isomerase: fabA; 3-hydroxyacyl-[acyl-carrier-protein] dehydratase: fabZ.
16) trans-Dec-2-enoyl-[acp] <=> Decanoyl-[acp]. Decanoyl-[acp] + NAD+ <=> trans-Dec-2-enoyl-[acp] + NADH + H+ (R04961, EC 1.3.1.9). Catalysed by enoyl-[acyl-carrier protein] reductase I: fabI, GO499_18135. Alternatively: Decanoyl-[acp] + NADP+ <=> trans-Dec-2-enoyl-[acp] + NADPH + H+ (R04962, EC 1.3.1.10). Catalysed by enoyl-[acyl-carrier protein] reductase I: fabI, GO499_18135.
17) Decanoyl-[acp] + Malonyl-[acyl-carrier protein] <=> 3-Oxododecanoyl-[acp]. Decanoyl-[acp] + Malonyl-[acyl-carrier protein] <=> 3-Oxododecanoyl-[acp] + CO2 + Acyl-carrier protein (R04963, EC 2.3.1.179, 2.3.1.41). Catalysed by 3-oxoacyl-[acyl-carrier-protein] synthase I: fabB; 3-oxoacyl-[acyl-carrier-protein] synthase II: fabF.
18) 3-Oxododecanoyl-[acp] <=> (3R)-3-Hydroxydodecanoyl-[acyl-carrier protein]. (3R)-3-Hydroxydodecanoyl-[acyl-carrier protein] + NADP+ <=> 3-Oxododecanoyl-[acp] + NADPH + H+ (R04964, EC 1.1.1.100). Catalysed by 3-oxoacyl-[acyl-carrier protein] reductase: fabG, GO499_05255, GO499_09480, GO499_14880.
19) (3R)-3-Hydroxydodecanoyl-[acyl-carrier protein] <=> trans-Dodec-2-enoyl-[acp]. (3R)-3-Hydroxydodecanoyl-[acyl-carrier protein] <=> trans-Dodec-2-enoyl-[acp] + H2O (R04965, EC 4.2.1.59). Catalysed by 3-hydroxyacyl-[acyl-carrier protein] dehydratase / trans-2-decenoyl-[acyl-carrier protein] isomerase: fabA; 3-hydroxyacyl-[acyl-carrier-protein] dehydratase: fabZ.
20) trans-Dodec-2-enoyl-[acp] <=> Dodecanoyl-[acyl-carrier protein]. Dodecanoyl-[acyl-carrier protein] + NAD+ <=> trans-Dodec-2-enoyl-[acp] + NADH + H+ (R04724, EC 1.3.1.9). Catalysed by enoyl-[acyl-carrier protein] reductase I: fabI, GO499_18135. Alternatively: Dodecanoyl-[acyl-carrier protein] + NADP+ <=> trans-Dodec-2-enoyl-[acp] + NADPH + H+ (R04725, EC 1.3.1.10). Catalysed by enoyl-[acyl-carrier protein] reductase I: fabI, GO499_18135.
21) Dodecanoyl-[acyl-carrier protein] + Malonyl-[acyl-carrier protein] <=> 3-Oxotetradecanoyl-[acp]. Dodecanoyl-[acyl-carrier protein] + Malonyl-[acyl-carrier protein] <=> 3-Oxotetradecanoyl-[acp] + CO2 + Acyl-carrier protein (R04726, EC 2.3.1.179, 2.3.1.41). Catalysed by 3-oxoacyl-[acyl-carrier-protein] synthase I: fabB; 3-oxoacyl-[acyl-carrier-protein] synthase II: fabF.
22) 3-Oxotetradecanoyl-[acp] <=> (3R)-3-Hydroxytetradecanoyl-[acyl-carrier protein]. (3R)-3-Hydroxytetradecanoyl-[acyl-carrier protein] + NADP+ <=> 3-Oxotetradecanoyl-[acp] + NADPH + H+ (R04566, EC 1.1.1.100). Catalysed by 3-oxoacyl-[acyl-carrier protein] reductase: fabG, GO499_05255, GO499_09480, GO499_14880.
23) (3R)-3-Hydroxytetradecanoyl-[acyl-carrier protein] <=> trans-Tetradec-2-enoyl-[acp]. (3R)-3-Hydroxytetradecanoyl-[acyl-carrier protein] <=> trans-Tetradec-2-enoyl-[acp] + H2O (R04568, EC 4.2.1.59). Catalysed by 3-hydroxyacyl-[acyl-carrier protein] dehydratase / trans-2-decenoyl-[acyl-carrier protein] isomerase: fabA; 3-hydroxyacyl-[acyl-carrier-protein] dehydratase: fabZ.
24) trans-Tetradec-2-enoyl-[acp] <=> Tetradecanoyl-[acp]. Tetradecanoyl-[acp] + NAD+ <=> trans-Tetradec-2-enoyl-[acp] + NADH + H+ (R04966, EC 1.3.1.9). Catalysed by enoyl-[acyl-carrier protein] reductase I: fabI, GO499_18135. Alternatively: Tetradecanoyl-[acp] + NADP+ <=> trans-Tetradec-2-enoyl-[acp] + NADPH + H+ (R04967, EC 1.3.1.10). Catalysed by enoyl-[acyl-carrier protein] reductase I: fabI, GO499_18135.
25) Tetradecanoyl-[acp] + Malonyl-[acyl-carrier protein] <=> 3-Oxohexadecanoyl-[acp]. Tetradecanoyl-[acp] + Malonyl-[acyl-carrier protein] <=> 3-Oxohexadecanoyl-[acp] + CO2 + Acyl-carrier protein (R04968, EC 2.3.1.179, 2.3.1.41). Catalysed by 3-oxoacyl-[acyl-carrier-protein] synthase I: fabB; 3-oxoacyl-[acyl-carrier-protein] synthase II: fabF.
26) 3-Oxohexadecanoyl-[acp] <=> (3R)-3-Hydroxypalmitoyl-[acyl-carrier protein]. (3R)-3-Hydroxypalmitoyl-[acyl-carrier protein] + NADP+ <=> 3-Oxohexadecanoyl-[acp] + NADPH + H+ (R04543, EC 1.1.1.100). Catalysed by 3-oxoacyl-[acyl-carrier protein] reductase: fabG, GO499_05255, GO499_09480, GO499_14880.
27) (3R)-3-Hydroxypalmitoyl-[acyl-carrier protein] <=> trans-Hexadec-2-enoyl-[acp]. (3R)-3-Hydroxypalmitoyl-[acyl-carrier protein] <=> trans-Hexadec-2-enoyl-[acp] + H2O (R04544, EC 4.2.1.59). Catalysed by 3-hydroxyacyl-[acyl-carrier protein] dehydratase / trans-2-decenoyl-[acyl-carrier protein] isomerase: fabA; 3-hydroxyacyl-[acyl-carrier-protein] dehydratase: fabZ.
28) trans-Hexadec-2-enoyl-[acp] <=> Hexadecanoyl-[acp]. Hexadecanoyl-[acp] + NAD+ <=> trans-Hexadec-2-enoyl-[acp] + NADH + H+ (R04969, EC 1.3.1.9). Catalysed by enoyl-[acyl-carrier protein] reductase I: fabI, GO499_18135. Alternatively: Hexadecanoyl-[acp] + NADP+ <=> trans-Hexadec-2-enoyl-[acp] + NADPH + H+ (R04970, EC 1.3.1.10). Catalysed by enoyl-[acyl-carrier protein] reductase I: fabI, GO499_18135.

Ethylmalonyl pathway (module M00373, complete in this genome)
1) Acetyl-CoA <=> Acetoacetyl-CoA. 2 Acetyl-CoA <=> CoA + Acetoacetyl-CoA (R00238, EC 2.3.1.9). Catalysed by acetyl-CoA C-acetyltransferase: GO499_00485, GO499_09065, GO499_10355, GO499_18500.
2) Acetoacetyl-CoA <=> (R)-3-Hydroxybutanoyl-CoA. (R)-3-Hydroxybutanoyl-CoA + NADP+ <=> Acetoacetyl-CoA + NADPH + H+ (R01977, EC 1.1.1.36). Catalysed by acetoacetyl-CoA reductase: phbB (GO499_18495).
3) (R)-3-Hydroxybutanoyl-CoA <=> Crotonoyl-CoA. (R)-3-Hydroxybutanoyl-CoA <=> Crotonoyl-CoA + H2O (R03027, EC 4.2.1.55). Catalysed by 3-hydroxybutyryl-CoA dehydratase: GO499_12280.
4) Crotonoyl-CoA <=> (2S)-Ethylmalonyl-CoA. (2S)-Ethylmalonyl-CoA + NADP+ <=> Crotonoyl-CoA + CO2 + NADPH + H+ (R09291, EC 1.3.1.85). Catalysed by crotonyl-CoA carboxylase/reductase: ccrA (GO499_14275).
5) (2S)-Ethylmalonyl-CoA <=> (2R)-Ethylmalonyl-CoA (R09979, EC 5.1.99.1). Catalysed by methylmalonyl-CoA/ethylmalonyl-CoA epimerase: mce (GO499_13295).
6) (2R)-Ethylmalonyl-CoA <=> (2S)-Methylsuccinyl-CoA (R09292, EC 5.4.99.63). Catalysed by ethylmalonyl-CoA mutase: GO499_14280.
7) (2S)-Methylsuccinyl-CoA <=> 2-Methylfumaryl-CoA. (2S)-Methylsuccinyl-CoA + Electron-transferring flavoprotein <=> 2-Methylfumaryl-CoA + Reduced electron-transferring flavoprotein (R09293, EC 1.3.8.12). Catalysed by (2S)-methylsuccinyl-CoA dehydrogenase: GO499_18380.
8) 2-Methylfumaryl-CoA <=> L-erythro-3-Methylmalyl-CoA. L-erythro-3-Methylmalyl-CoA <=> 2-Methylfumaryl-CoA + H2O (R05076, EC 4.2.1.148). Catalysed by 2-methylfumaryl-CoA hydratase: GO499_14335.
9) L-erythro-3-Methylmalyl-CoA <=> Propanoyl-CoA + Glyoxylate. Propanoyl-CoA + Glyoxylate <=> L-erythro-3-Methylmalyl-CoA (R00934, EC 4.1.3.24). Catalysed by malyl-CoA/(S)-citramalyl-CoA lyase: GO499_03725, GO499_18685.
10) Glyoxylate <=> L-Malyl-CoA. L-Malyl-CoA <=> Acetyl-CoA + Glyoxylate (R00473, EC 4.1.3.24). Catalysed by malyl-CoA/(S)-citramalyl-CoA lyase: GO499_03725, GO499_18685.
11) L-Malyl-CoA <=> (S)-Malate. L-Malyl-CoA + H2O <=> (S)-Malate + CoA (R10612, EC 3.1.2.30). Catalysed by (3S)-malyl-CoA thioesterase: GO499_14350.
12) From the product of step 9: Propanoyl-CoA <=> (S)-Methylmalonyl-CoA. ATP + Propanoyl-CoA + HCO3- <=> ADP + Orthophosphate + (S)-Methylmalonyl-CoA (R01859, EC 6.4.1.3). Catalysed by propionyl-CoA carboxylase alpha subunit: GO499_01775; propionyl-CoA carboxylase beta subunit: GO499_01755.
13) (S)-Methylmalonyl-CoA <=> (R)-Methylmalonyl-CoA. (R)-Methylmalonyl-CoA <=> (S)-Methylmalonyl-CoA (R02765, EC 5.1.99.1). Catalysed by methylmalonyl-CoA/ethylmalonyl-CoA epimerase: mce.
14) (R)-Methylmalonyl-CoA <=> Succinyl-CoA (R00833, EC 5.4.99.2). Catalysed by methylmalonyl-CoA mutase: scpA (GO499_01785).

Pentose phosphate pathway (Pentose phosphate cycle) (module M00004, complete in this genome)
1) beta-D-Glucose 6-phosphate <=> D-Glucono-1,5-lactone 6-phosphate. beta-D-Glucose 6-phosphate + NADP+ <=> D-Glucono-1,5-lactone 6-phosphate + NADPH + H+ (R02736, EC 1.1.1.363, 1.1.1.49). Catalysed by glucose-6-phosphate 1-dehydrogenase: zwf (GO499_17025). Alternatively: beta-D-Glucose 6-phosphate + NAD+ <=> D-Glucono-1,5-lactone 6-phosphate + NADH + H+ (R10907, EC 1.1.1.363). Catalysed by glucose-6-phosphate 1-dehydrogenase: zwf.
2) D-Glucono-1,5-lactone 6-phosphate <=> 6-Phospho-D-gluconate. D-Glucono-1,5-lactone 6-phosphate + H2O <=> 6-Phospho-D-gluconate (R02035, EC 3.1.1.31). Catalysed by 6-phosphogluconolactonase: pgl (GO499_16080).
3) 6-Phospho-D-gluconate <=> D-Ribulose 5-phosphate. 6-Phospho-D-gluconate + NADP+ <=> D-Ribulose 5-phosphate + CO2 + NADPH + H+ (R01528, EC 1.1.1.44). Catalysed by 6-phosphogluconate dehydrogenase: gndA (GO499_14110). Alternatively: 6-Phospho-D-gluconate + NAD+ <=> D-Ribulose 5-phosphate + CO2 + NADH + H+ (R10221, EC 1.1.1.343). Catalysed by 6-phosphogluconate dehydrogenase: gndA.
4) D-Ribulose 5-phosphate <=> D-Xylulose 5-phosphate (R01529, EC 5.1.3.1). Catalysed by ribulose-phosphate 3-epimerase: GO499_05425.
5) From the product of step 3: D-Ribulose 5-phosphate <=> D-Ribose 5-phosphate. D-Ribose 5-phosphate <=> D-Ribulose 5-phosphate (R01056, EC 5.3.1.6). Catalysed by ribose 5-phosphate isomerase A: rpiA (GO499_07235).
6) D-Ribose 5-phosphate + D-Xylulose 5-phosphate <=> Sedoheptulose 7-phosphate + D-Glyceraldehyde 3-phosphate. Sedoheptulose 7-phosphate + D-Glyceraldehyde 3-phosphate <=> D-Ribose 5-phosphate + D-Xylulose 5-phosphate (R01641, EC 2.2.1.1). Catalysed by transketolase: tkt (GO499_04900).
7) Sedoheptulose 7-phosphate + D-Glyceraldehyde 3-phosphate <=> D-Erythrose 4-phosphate + D-Fructose 6-phosphate (R08575, EC 2.2.1.2). Catalysed by transaldolase: fsa (GO499_00350).
8) D-Erythrose 4-phosphate + D-Xylulose 5-phosphate <=> D-Fructose 6-phosphate + D-Glyceraldehyde 3-phosphate. D-Fructose 6-phosphate + D-Glyceraldehyde 3-phosphate <=> D-Erythrose 4-phosphate + D-Xylulose 5-phosphate (R01067, EC 2.2.1.1). Catalysed by transketolase: tkt.
9) D-Fructose 6-phosphate <=> alpha-D-Glucose 6-phosphate. alpha-D-Glucose 6-phosphate <=> D-Fructose 6-phosphate (R13199, EC 5.3.1.9). Catalysed by glucose-6-phosphate isomerase: GO499_17045.
10) alpha-D-Glucose 6-phosphate <=> beta-D-Glucose 6-phosphate (R02739, EC 5.3.1.9). Catalysed by glucose-6-phosphate isomerase: GO499_17045.

Citrate cycle (TCA cycle, Krebs cycle) (module M00009, complete in this genome)
1) Acetyl-CoA + Oxaloacetate <=> Citrate. Citrate + CoA <=> Acetyl-CoA + H2O + Oxaloacetate (R00351, EC 2.3.3.1, 2.3.3.5). Catalysed by citrate synthase: GO499_01020, GO499_05710; 2-methylcitrate synthase: GO499_06620.
2) Citrate <=> Isocitrate. Citrate <=> cis-Aconitate + H2O (R01325, EC 4.2.1.3). Catalysed by aconitate hydratase 2 / 2-methylisocitrate dehydratase: GO499_03970; aconitate hydratase A / 2-methylisocitrate dehydratase: acnA (GO499_02645). Then: Isocitrate <=> cis-Aconitate + H2O (R01900, EC 4.2.1.3). Catalysed by aconitate hydratase 2 / 2-methylisocitrate dehydratase: GO499_03970; aconitate hydratase A / 2-methylisocitrate dehydratase: acnA. Alternatively: Citrate <=> Isocitrate (R01324, EC 4.2.1.3). Catalysed by aconitate hydratase 2 / 2-methylisocitrate dehydratase: GO499_03970; aconitate hydratase A / 2-methylisocitrate dehydratase: acnA.
3) Isocitrate <=> 2-Oxoglutarate. Isocitrate + NADP+ <=> Oxalosuccinate + NADPH + H+ (R01899, EC 1.1.1.42). Catalysed by isocitrate dehydrogenase: GO499_06465, GO499_08165. Then: Oxalosuccinate <=> 2-Oxoglutarate + CO2 (R00268, EC 1.1.1.42). Catalysed by isocitrate dehydrogenase: GO499_06465, GO499_08165. Alternatively: Isocitrate + NADP+ <=> 2-Oxoglutarate + CO2 + NADPH + H+ (R00267, EC 1.1.1.42). Catalysed by isocitrate dehydrogenase: GO499_06465, GO499_08165.
4) 2-Oxoglutarate + Enzyme N6-(lipoyl)lysine => [Dihydrolipoyllysine-residue succinyltransferase] S-succinyldihydrolipoyllysine. 2-Oxoglutarate + Thiamin diphosphate <=> 3-Carboxy-1-hydroxypropyl-ThPP + CO2 (R00621, EC 1.2.4.2). Catalysed by 2-oxoglutarate dehydrogenase E1 component: GO499_14390. Then: 3-Carboxy-1-hydroxypropyl-ThPP + Enzyme N6-(lipoyl)lysine <=> [Dihydrolipoyllysine-residue succinyltransferase] S-succinyldihydrolipoyllysine + Thiamin diphosphate (R03316, EC 1.2.4.2). Catalysed by 2-oxoglutarate dehydrogenase E1 component: GO499_14390. Alternatively: 2-Oxoglutarate + Enzyme N6-(lipoyl)lysine <=> [Dihydrolipoyllysine-residue succinyltransferase] S-succinyldihydrolipoyllysine + CO2 (R01700, EC 1.2.4.2). Catalysed by 2-oxoglutarate dehydrogenase E1 component: GO499_14390.
5) [Dihydrolipoyllysine-residue succinyltransferase] S-succinyldihydrolipoyllysine => Succinyl-CoA + Enzyme N6-(dihydrolipoyl)lysine. Succinyl-CoA + Enzyme N6-(dihydrolipoyl)lysine <=> CoA + [Dihydrolipoyllysine-residue succinyltransferase] S-succinyldihydrolipoyllysine (R02570, EC 2.3.1.61). Catalysed by 2-oxoglutarate dehydrogenase E2 component (dihydrolipoamide succinyltransferase): odhB (GO499_14395).
6) Enzyme N6-(dihydrolipoyl)lysine <=> Enzyme N6-(lipoyl)lysine. Enzyme N6-(dihydrolipoyl)lysine + NAD+ <=> Enzyme N6-(lipoyl)lysine + NADH + H+ (R07618, EC 1.8.1.4). Catalysed by dihydrolipoyl dehydrogenase: lpdA (GO499_05375), GO499_14405.
7) Succinyl-CoA <=> Succinate. ATP + Succinate + CoA <=> ADP + Orthophosphate + Succinyl-CoA (R00405, EC 6.2.1.5). Catalysed by succinyl-CoA synthetase alpha subunit: sucD (GO499_02830), sucD (GO499_14380); succinyl-CoA synthetase beta subunit: sucC (GO499_14370).
8) Succinate <=> Fumarate. Quinone + Succinate <=> Hydroquinone + Fumarate (R02164, EC 1.3.5.1). Catalysed by succinate dehydrogenase flavoprotein subunit: GO499_14320; succinate dehydrogenase iron-sulfur subunit: sdhB (GO499_14305); succinate dehydrogenase cytochrome b subunit: sdhC (GO499_14330); succinate dehydrogenase membrane anchor subunit: sdhD (GO499_14325).
9) Fumarate <=> (S)-Malate. (S)-Malate <=> Fumarate + H2O (R01082, EC 4.2.1.2). Catalysed by fumarate hydratase, class II: fumC (GO499_05000).
10) (S)-Malate <=> Oxaloacetate. (S)-Malate + NAD+ <=> Oxaloacetate + NADH + H+ (R00342, EC 1.1.1.37). Catalysed by malate dehydrogenase: mdh (GO499_14365).

Valine/isoleucine biosynthesis, pyruvate => valine / 2-oxobutanoate => isoleucine (module M00019, complete in this genome)
1) Pyruvate <=> (S)-2-Acetolactate. (S)-2-Acetolactate + CO2 <=> 2 Pyruvate (R00226, EC 2.2.1.6). Catalysed by acetolactate synthase I/II/III large subunit: GO499_07005, GO499_15725; acetolactate synthase I/III small subunit: ilvN (GO499_07020).
2) (S)-2-Acetolactate <=> 3-Hydroxy-3-methyl-2-oxobutanoic acid (R05071, EC 1.1.1.86). Catalysed by ketol-acid reductoisomerase: ilvC (GO499_07615).
3) 3-Hydroxy-3-methyl-2-oxobutanoic acid => (R)-2,3-Dihydroxy-3-methylbutanoate. (R)-2,3-Dihydroxy-3-methylbutanoate + NADP+ <=> 3-Hydroxy-3-methyl-2-oxobutanoic acid + NADPH + H+ (R04440, EC 1.1.1.86). Catalysed by ketol-acid reductoisomerase: ilvC.
Alternative to steps 2-3: (S)-2-Acetolactate => (R)-2,3-Dihydroxy-3-methylbutanoate. (R)-2,3-Dihydroxy-3-methylbutanoate + NADP+ <=> (S)-2-Acetolactate + NADPH + H+ (R04439, EC 1.1.1.86). Catalysed by ketol-acid reductoisomerase: ilvC.
4) (R)-2,3-Dihydroxy-3-methylbutanoate <=> 3-Methyl-2-oxobutanoic acid. (R)-2,3-Dihydroxy-3-methylbutanoate <=> 3-Methyl-2-oxobutanoic acid + H2O (R04441, EC 4.2.1.9). Catalysed by dihydroxy-acid dehydratase: ilvD (GO499_17600).
5) 3-Methyl-2-oxobutanoic acid <=> L-Valine. L-Valine + 2-Oxoglutarate <=> 3-Methyl-2-oxobutanoic acid + L-Glutamate (R01214, EC 2.6.1.42). Catalysed by branched-chain amino acid aminotransferase: GO499_00600, GO499_13925, GO499_17790.
6) New starting compound: 2-Oxobutanoate <=> (S)-2-Aceto-2-hydroxybutanoate. Pyruvate + 2-Oxobutanoate <=> (S)-2-Aceto-2-hydroxybutanoate + CO2 (R08648, EC 2.2.1.6). Catalysed by acetolactate synthase I/II/III large subunit: GO499_07005, GO499_15725; acetolactate synthase I/III small subunit: ilvN.
7) (S)-2-Aceto-2-hydroxybutanoate <=> (R)-3-Hydroxy-3-methyl-2-oxopentanoate (R05069, EC 1.1.1.86). Catalysed by ketol-acid reductoisomerase: ilvC.
8) (R)-3-Hydroxy-3-methyl-2-oxopentanoate => (R)-2,3-Dihydroxy-3-methylpentanoate. (R)-2,3-Dihydroxy-3-methylpentanoate + NADP+ <=> (R)-3-Hydroxy-3-methyl-2-oxopentanoate + NADPH + H+ (R05068, EC 1.1.1.86). Catalysed by ketol-acid reductoisomerase: ilvC.
9) (R)-2,3-Dihydroxy-3-methylpentanoate <=> (S)-3-Methyl-2-oxopentanoic acid. (R)-2,3-Dihydroxy-3-methylpentanoate <=> (S)-3-Methyl-2-oxopentanoic acid + H2O (R05070, EC 4.2.1.9). Catalysed by dihydroxy-acid dehydratase: ilvD.
10) (S)-3-Methyl-2-oxopentanoic acid <=> L-Isoleucine. L-Isoleucine + 2-Oxoglutarate <=> (S)-3-Methyl-2-oxopentanoic acid + L-Glutamate (R02199, EC 2.6.1.42). Catalysed by branched-chain amino acid aminotransferase: GO499_00600, GO499_13925, GO499_17790.

De novo purine biosynthesis, PRPP + glutamine => IMP (module M00048, complete in this genome)
1) 5-Phospho-alpha-D-ribose 1-diphosphate + L-Glutamine <=> 5-Phosphoribosylamine. 5-Phosphoribosylamine + Diphosphate + L-Glutamate <=> L-Glutamine + 5-Phospho-alpha-D-ribose 1-diphosphate + H2O (R01072, EC 2.4.2.14). Catalysed by amidophosphoribosyltransferase: GO499_06300.
2) 5-Phosphoribosylamine <=> 5'-Phosphoribosylglycinamide. ATP + 5-Phosphoribosylamine + Glycine <=> ADP + Orthophosphate + 5'-Phosphoribosylglycinamide (R04144, EC 6.3.4.13). Catalysed by phosphoribosylamine---glycine ligase: purD (GO499_07185).
3) 5'-Phosphoribosylglycinamide <=> 5'-Phosphoribosyl-N-formylglycinamide. 10-Formyltetrahydrofolate + 5'-Phosphoribosylglycinamide <=> Tetrahydrofolate + 5'-Phosphoribosyl-N-formylglycinamide (R04325, EC 2.1.2.2). Catalysed by phosphoribosylglycinamide formyltransferase 1: GO499_06685.
4) 5'-Phosphoribosyl-N-formylglycinamide <=> 2-(Formamido)-N1-(5'-phosphoribosyl)acetamidine. ATP + 5'-Phosphoribosyl-N-formylglycinamide + L-Glutamine + H2O <=> ADP + Orthophosphate + 2-(Formamido)-N1-(5'-phosphoribosyl)acetamidine + L-Glutamate (R04463, EC 6.3.5.3). Catalysed by phosphoribosylformylglycinamidine synthase subunit PurS: purS (GO499_06335); phosphoribosylformylglycinamidine synthase subunit PurQ / glutaminase: purQ (GO499_06340); phosphoribosylformylglycinamidine synthase subunit PurL: purL (GO499_04935).
5) 2-(Formamido)-N1-(5'-phosphoribosyl)acetamidine <=> Aminoimidazole ribotide. ATP + 2-(Formamido)-N1-(5'-phosphoribosyl)acetamidine <=> ADP + Orthophosphate + Aminoimidazole ribotide (R04208, EC 6.3.3.1). Catalysed by phosphoribosylformylglycinamidine cyclo-ligase: GO499_06680.
6) Aminoimidazole ribotide <=> 5-Carboxyamino-1-(5-phospho-D-ribosyl)imidazole. ATP + Aminoimidazole ribotide + HCO3- <=> ADP + Orthophosphate + 5-Carboxyamino-1-(5-phospho-D-ribosyl)imidazole (R07404, EC 6.3.4.18). Catalysed by 5-(carboxyamino)imidazole ribonucleotide synthase: GO499_00140.
7) 5-Carboxyamino-1-(5-phospho-D-ribosyl)imidazole <=> 1-(5-Phospho-D-ribosyl)-5-amino-4-imidazolecarboxylate (R07405, EC 5.4.99.18). Catalysed by 5-(carboxyamino)imidazole ribonucleotide mutase: purE (GO499_00145).
8) 1-(5-Phospho-D-ribosyl)-5-amino-4-imidazolecarboxylate <=> 1-(5'-Phosphoribosyl)-5-amino-4-(N-succinocarboxamide)-imidazole. ATP + 1-(5-Phospho-D-ribosyl)-5-amino-4-imidazolecarboxylate + L-Aspartate <=> ADP + Orthophosphate + 1-(5'-Phosphoribosyl)-5-amino-4-(N-succinocarboxamide)-imidazole (R04591, EC 6.3.2.6). Catalysed by phosphoribosylaminoimidazole-succinocarboxamide synthase: GO499_06330.
9) 1-(5'-Phosphoribosyl)-5-amino-4-(N-succinocarboxamide)-imidazole <=> 1-(5'-Phosphoribosyl)-5-amino-4-imidazolecarboxamide. 1-(5'-Phosphoribosyl)-5-amino-4-(N-succinocarboxamide)-imidazole <=> Fumarate + 1-(5'-Phosphoribosyl)-5-amino-4-imidazolecarboxamide (R04559, EC 4.3.2.2). Catalysed by adenylosuccinate lyase: GO499_06315.
10) 1-(5'-Phosphoribosyl)-5-amino-4-imidazolecarboxamide <=> 1-(5'-Phosphoribosyl)-5-formamido-4-imidazolecarboxamide. 10-Formyltetrahydrofolate + 1-(5'-Phosphoribosyl)-5-amino-4-imidazolecarboxamide <=> Tetrahydrofolate + 1-(5'-Phosphoribosyl)-5-formamido-4-imidazolecarboxamide (R04560, EC 2.1.2.3). Catalysed by phosphoribosylaminoimidazolecarboxamide formyltransferase / IMP cyclohydrolase: purH (GO499_12630).
11) 1-(5'-Phosphoribosyl)-5-formamido-4-imidazolecarboxamide <=> IMP. IMP + H2O <=> 1-(5'-Phosphoribosyl)-5-formamido-4-imidazolecarboxamide (R01127, EC 3.5.4.10). Catalysed by phosphoribosylaminoimidazolecarboxamide formyltransferase / IMP cyclohydrolase: purH.

Lysine biosynthesis, succinyl-DAP pathway, aspartate => lysine (module M00016, complete in this genome)
1) L-Aspartate <=> 4-Phospho-L-aspartate. ATP + L-Aspartate <=> ADP + 4-Phospho-L-aspartate (R00480, EC 2.7.2.4). Catalysed by aspartate kinase: GO499_02750, GO499_10935.
2) 4-Phospho-L-aspartate <=> L-Aspartate 4-semialdehyde. L-Aspartate 4-semialdehyde + Orthophosphate + NADP+ <=> 4-Phospho-L-aspartate + NADPH + H+ (R02291, EC 1.2.1.11). Catalysed by aspartate-semialdehyde dehydrogenase: GO499_17170.
3) L-Aspartate 4-semialdehyde <=> (2S,4S)-4-Hydroxy-2,3,4,5-tetrahydrodipicolinate. L-Aspartate 4-semialdehyde + Pyruvate <=> (2S,4S)-4-Hydroxy-2,3,4,5-tetrahydrodipicolinate + H2O (R10147, EC 4.3.3.7). Catalysed by 4-hydroxy-tetrahydrodipicolinate synthase: GO499_13065.
4) (2S,4S)-4-Hydroxy-2,3,4,5-tetrahydrodipicolinate <=> 2,3,4,5-Tetrahydrodipicolinate. 2,3,4,5-Tetrahydrodipicolinate + NAD+ + H2O <=> (2S,4S)-4-Hydroxy-2,3,4,5-tetrahydrodipicolinate + NADH + H+ (R04198, EC 1.17.1.8). Catalysed by 4-hydroxy-tetrahydrodipicolinate reductase: GO499_00285. Alternatively: 2,3,4,5-Tetrahydrodipicolinate + NADP+ + H2O <=> (2S,4S)-4-Hydroxy-2,3,4,5-tetrahydrodipicolinate + NADPH + H+ (R04199, EC 1.17.1.8). Catalysed by 4-hydroxy-tetrahydrodipicolinate reductase: GO499_00285.
5) 2,3,4,5-Tetrahydrodipicolinate <=> N-Succinyl-2-L-amino-6-oxoheptanedioate. Succinyl-CoA + 2,3,4,5-Tetrahydrodipicolinate + H2O <=> CoA + N-Succinyl-2-L-amino-6-oxoheptanedioate (R04365, EC 2.3.1.117). Catalysed by 2,3,4,5-tetrahydropyridine-2,6-dicarboxylate N-succinyltransferase: dapD (GO499_12905).
6) N-Succinyl-2-L-amino-6-oxoheptanedioate <=> N-Succinyl-LL-2,6-diaminoheptanedioate. N-Succinyl-LL-2,6-diaminoheptanedioate + 2-Oxoglutarate <=> N-Succinyl-2-L-amino-6-oxoheptanedioate + L-Glutamate (R04475, EC 2.6.1.17). Catalysed by acetylornithine/N-succinyldiaminopimelate aminotransferase: GO499_11650.
7) N-Succinyl-LL-2,6-diaminoheptanedioate <=> LL-2,6-Diaminoheptanedioate. N-Succinyl-LL-2,6-diaminoheptanedioate + H2O <=> Succinate + LL-2,6-Diaminoheptanedioate (R02734, EC 3.5.1.18). Catalysed by succinyl-diaminopimelate desuccinylase: dapE (GO499_13265), GO499_14895.
8) LL-2,6-Diaminoheptanedioate <=> meso-2,6-Diaminoheptanedioate (R02735, EC 5.1.1.7). Catalysed by diaminopimelate epimerase: GO499_16510.
9) meso-2,6-Diaminoheptanedioate <=> L-Lysine. meso-2,6-Diaminoheptanedioate <=> L-Lysine + CO2 (R00451, EC 4.1.1.20). Catalysed by diaminopimelate decarboxylase: lysA (GO499_18650).

Cobalamin biosynthesis, cobyrinate a,c-diamide => cobalamin (module M00122, complete in this genome)
1) Cob(II)yrinate a,c diamide <=> Adenosyl cobyrinate a,c diamide. 2 ATP + 2 Cob(II)yrinate a,c diamide + [Reduced NADPH---hemoprotein reductase] <=> 2 Triphosphate + 2 Adenosyl cobyrinate a,c diamide + [Oxidized NADPH---hemoprotein reductase] (R12184, EC 2.5.1.17). Catalysed by cob(I)alamin adenosyltransferase: GO499_18970; cob(I)alamin adenosyltransferase: cobO (GO499_11290).
2) Adenosyl cobyrinate a,c diamide <=> Adenosyl cobyrinate hexaamide. Adenosyl cobyrinate a,c diamide + 4 L-Glutamine + 4 ATP + 4 H2O <=> Adenosyl cobyrinate hexaamide + 4 L-Glutamate + 4 Orthophosphate + 4 ADP (R05225, EC 6.3.5.10). Catalysed by adenosylcobyric acid synthase: GO499_11270.
3) Adenosyl cobyrinate hexaamide <=> Adenosyl cobinamide. ATP + Adenosyl cobyrinate hexaamide + (R)-1-Aminopropan-2-ol <=> ADP + Orthophosphate + Adenosyl cobinamide (R07302, EC 6.3.1.10). Catalysed by cobalamin biosynthesis protein CobC: GO499_01595; adenosylcobinamide-phosphate synthase: cobD (GO499_01600).
4) Adenosyl cobinamide <=> Adenosyl cobinamide phosphate. Adenosyl cobinamide + ATP <=> Adenosyl cobinamide phosphate + ADP (R05221, EC 2.7.1.156). Catalysed by adenosylcobinamide kinase / adenosylcobinamide-phosphate guanylyltransferase: cobU (GO499_01625). Alternatively: Adenosyl cobinamide + GTP <=> Adenosyl cobinamide phosphate + GDP (R06558, EC 2.7.1.156). Catalysed by adenosylcobinamide kinase / adenosylcobinamide-phosphate guanylyltransferase: cobU.
Alternative to steps 3-4: Adenosyl cobyrinate hexaamide <=> Adenosyl cobinamide phosphate. Adenosyl cobyrinate hexaamide + D-1-Aminopropan-2-ol O-phosphate + ATP <=> Adenosyl cobinamide phosphate + ADP + Orthophosphate (R06529, EC 6.3.1.10). Catalysed by cobalamin biosynthesis protein CobC: GO499_01595; adenosylcobinamide-phosphate synthase: cobD.
5) Adenosyl cobinamide phosphate <=> Adenosine-GDP-cobinamide. Adenosyl cobinamide phosphate + GTP <=> Adenosine-GDP-cobinamide + Diphosphate (R05222, EC 2.7.7.62). Catalysed by adenosylcobinamide kinase / adenosylcobinamide-phosphate guanylyltransferase: cobU.
6) New starting compound: Dimethylbenzimidazole <=> N1-(5-Phospho-alpha-D-ribosyl)-5,6-dimethylbenzimidazole. Nicotinate D-ribonucleotide + Dimethylbenzimidazole <=> Nicotinate + N1-(5-Phospho-alpha-D-ribosyl)-5,6-dimethylbenzimidazole + H+ (R04148, EC 2.4.2.21). Catalysed by nicotinate-nucleotide--dimethylbenzimidazole phosphoribosyltransferase: cobT (GO499_01620).
7) N1-(5-Phospho-alpha-D-ribosyl)-5,6-dimethylbenzimidazole <=> alpha-Ribazole. N1-(5-Phospho-alpha-D-ribosyl)-5,6-dimethylbenzimidazole + H2O <=> alpha-Ribazole + Orthophosphate (R04594, EC 3.1.3.73). Catalysed by alpha-ribazole phosphatase: GO499_01610.
8) Adenosine-GDP-cobinamide + alpha-Ribazole <=> Cobamide coenzyme. Cobamide coenzyme + GMP <=> Adenosine-GDP-cobinamide + alpha-Ribazole (R05223, EC 2.7.8.26). Catalysed by adenosylcobinamide-GDP ribazoletransferase: cobS (GO499_01615).

C5 isoprenoid biosynthesis, non-mevalonate pathway (module M00096, complete in this genome)
1) D-Glyceraldehyde 3-phosphate + Pyruvate <=> 1-Deoxy-D-xylulose 5-phosphate. Pyruvate + D-Glyceraldehyde 3-phosphate <=> 1-Deoxy-D-xylulose 5-phosphate + CO2 (R05636, EC 2.2.1.7). Catalysed by 1-deoxy-D-xylulose-5-phosphate synthase: dxs (GO499_18100).
2) 1-Deoxy-D-xylulose 5-phosphate <=> 2-C-Methyl-D-erythritol 4-phosphate. 2-C-Methyl-D-erythritol 4-phosphate + NADP+ <=> 1-Deoxy-D-xylulose 5-phosphate + NADPH + H+ (R05688, EC 1.1.1.267). Catalysed by 1-deoxy-D-xylulose-5-phosphate reductoisomerase: GO499_05665.
3) 2-C-Methyl-D-erythritol 4-phosphate <=> 4-(Cytidine 5'-diphospho)-2-C-methyl-D-erythritol. 2-C-Methyl-D-erythritol 4-phosphate + CTP <=> 4-(Cytidine 5'-diphospho)-2-C-methyl-D-erythritol + Diphosphate (R05633, EC 2.7.7.60). Catalysed by 2-C-methyl-D-erythritol 4-phosphate cytidylyltransferase / 2-C-methyl-D-erythritol 2,4-cyclodiphosphate synthase: GO499_06135.
4) 4-(Cytidine 5'-diphospho)-2-C-methyl-D-erythritol <=> 2-Phospho-4-(cytidine 5'-diphospho)-2-C-methyl-D-erythritol. 4-(Cytidine 5'-diphospho)-2-C-methyl-D-erythritol + ATP <=> 2-Phospho-4-(cytidine 5'-diphospho)-2-C-methyl-D-erythritol + ADP (R05634, EC 2.7.1.148). Catalysed by 4-diphosphocytidyl-2-C-methyl-D-erythritol kinase: GO499_18455.
5) 2-Phospho-4-(cytidine 5'-diphospho)-2-C-methyl-D-erythritol <=> 2-C-Methyl-D-erythritol 2,4-cyclodiphosphate. 2-Phospho-4-(cytidine 5'-diphospho)-2-C-methyl-D-erythritol <=> 2-C-Methyl-D-erythritol 2,4-cyclodiphosphate + CMP (R05637, EC 4.6.1.12). Catalysed by 2-C-methyl-D-erythritol 4-phosphate cytidylyltransferase / 2-C-methyl-D-erythritol 2,4-cyclodiphosphate synthase: GO499_06135.
6) 2-C-Methyl-D-erythritol 2,4-cyclodiphosphate <=> 1-Hydroxy-2-methyl-2-butenyl 4-diphosphate. 2-C-Methyl-D-erythritol 2,4-cyclodiphosphate + 2 Reduced ferredoxin <=> 1-Hydroxy-2-methyl-2-butenyl 4-diphosphate + H2O + 2 Oxidized ferredoxin (R08689, EC 1.17.7.1). Catalysed by (E)-4-hydroxy-3-methylbut-2-enyl-diphosphate synthase: ispG (GO499_06785). Alternatively: 1-Hydroxy-2-methyl-2-butenyl 4-diphosphate + H2O + Oxidized flavodoxin <=> 2-C-Methyl-D-erythritol 2,4-cyclodiphosphate + Reduced flavodoxin (R10859, EC 1.17.7.3). Catalysed by (E)-4-hydroxy-3-methylbut-2-enyl-diphosphate synthase: ispG.
